One subsystem of SRR9205843.asm1 (Gibbons-Lab/2021_microbiome_course_data), a genome-scale metabolic model of an organism or community that the file does not name: 5 reactions and 3 genes.
The model file names no subsystems; reactions are grouped by the subsystem or pathway that their identifiers have in BiGG, VMH, KEGG or MetaCyc, so a group may be only a fragment of its pathway.

1. L-aminoadipate-semialdehyde dehydrogenase (NADH), EC 1.2.1.31
   L 2 Aminoadipate 6 semialdehyde + H2O + NAD+ -> L 2 Aminoadipate + 2 H+ + NADH  (cytosol)

2. 2 aminoadipate transaminase, EC 2.6.1.39
   2 Oxoadipate + L-Glutamate <-> L 2 Aminoadipate + 2-Oxoglutarate  (cytosol)
   Genes: k141_177_364

3. Glutaryl-CoA synthetase, EC 6.2.1.6
   ATP + CoA + Glutarate -> ADP + Glutaryl-CoA mitochondria + Phosphate  (cytosol)
   Genes: k141_114_152

4. Glutaryl CoAdihydrolipoamide S succinyltransferase, EC 2.3.1.61
   S-Glutaryldihydrolipoamide + CoA <-> Dihydrolipoamide + Glutaryl-CoA mitochondria  (cytosol)
   Genes: k141_55_31

5. 2 Oxoadipatelipoamde 2 oxidoreductase decarboxylating and acceptor succinylating, EC 1.2.4.2
   2 Oxoadipate + H+ + Lipoamide -> S-Glutaryldihydrolipoamide + CO2  (cytosol)
   Genes: k141_55_31

Genes: k141_177_364, k141_114_152, k141_55_31

Subsystem: Lysine metabolism